AA3 (Toepfer-Lab/C7-maize-syncom): Cofactor and Prosthetic Group Biosynthesis
Organism: an organism or community that the file does not name
103 reactions and 100 genes.
The model file names no subsystems; reactions are grouped by the subsystem or pathway that their identifiers have in BiGG, VMH, KEGG or MetaCyc, so a group may be only a fragment of its pathway.

reaction | equation | compartment | EC | gene rule | PMID
Acyl-carrier protein synthase | Apoprotein + CoA -> Acyl carrier protein + H+ + Adenosine 3',5'-bisphosphate | cytosol | 2.7.8.7 | WP_079235790.1 or WP_079237355.1 | -
4-amino-4-deoxychorismate synthase | Chorismate + L-Glutamine -> 4-amino-4-deoxychorismate + L-Glutamate | cytosol | 2.6.1.85 | WP_079237607.1 or WP_079238603.1 | -
4-aminobenzoate synthase | 4-amino-4-deoxychorismate -> 4-Aminobenzoate + H+ + Pyruvate | cytosol | 4.1.3.38 | WP_079236174.1 or WP_079238614.1 | -
Dihydropteroate synthase | 4-Aminobenzoate + 6-hydroxymethyl-dihydropterin pyrophosphate -> Dihydropteroate + Diphosphate | cytosol | 2.5.1.15 | WP_079237440.1 or WP_079237730.1 | -
Dihydrofolate synthase | ATP + Dihydropteroate + L-Glutamate -> ADP + 7,8-Dihydrofolate + H+ + Phosphate | cytosol | 6.3.2.12, 6.3.2.17 | WP_079238586.1 | -
Dihydrofolate reductase | 7,8-Dihydrofolate + H+ + NADPH <-> NADP+ + 5,6,7,8-Tetrahydrofolate | cytosol | 1.5.1.3 | WP_079238997.1 or WP_079239577.1 | -
1-deoxy-D-xylulose 5-phosphate synthase | Glyceraldehyde 3-phosphate + H+ + Pyruvate -> CO2 + 1-deoxy-D-xylulose 5-phosphate | cytosol | 2.2.1.7 | WP_079235881.1 | -
1-deoxy-D-xylulose reductoisomerase | 1-deoxy-D-xylulose 5-phosphate + H+ + NADPH -> 2-C-methyl-D-erythritol 4-phosphate + NADP+ | cytosol | 1.1.1.267 | WP_079236190.1 | -
2-C-methyl-D-erythritol 4-phosphate cytidylyltransferase | 2-C-methyl-D-erythritol 4-phosphate + CTP + H+ -> 4-(cytidine 5'-diphospho)-2-C-methyl-D-erythritol + Diphosphate | cytosol | 2.7.7.60 | - | -
4-(cytidine 5'-diphospho)-2-C-methyl-D-erythritol kinase | 4-(cytidine 5'-diphospho)-2-C-methyl-D-erythritol + ATP -> 2-phospho-4-(cytidine 5'-diphospho)-2-C-methyl-D-erythritol + ADP + H+ | cytosol | 2.7.1.148 | WP_079236901.1 | -
2-C-methyl-D-erythritol 2,4-cyclodiphosphate synthase | 2-phospho-4-(cytidine 5'-diphospho)-2-C-methyl-D-erythritol -> 2-C-methyl-D-erythritol 2,4-cyclodiphosphate + CMP | cytosol | 4.6.1.12 | WP_079237250.1 | -
Thiazole phosphate synthesis | ATP + L-Cysteine + 1-deoxy-D-xylulose 5-phosphate + L-Tyrosine -> 4-Hydroxy-benzyl alcohol + 4-Methyl-5-(2-phosphoethyl)-thiazole + L-Alanine + AMP + CO2 + H2O + H+ + Diphosphate | cytosol | - | WP_079237119.1 or WP_079237437.1 | -
Thiamine-phosphate diphosphorylase | 2-Methyl-4-amino-5-hydroxymethylpyrimidine diphosphate + 4-Methyl-5-(2-phosphoethyl)-thiazole + H+ -> Diphosphate + Thiamin monophosphate | cytosol | 2.5.1.3 | - | -
Thiamine-phosphate kinase | ATP + Thiamin monophosphate -> ADP + Thiamine diphosphate | cytosol | 2.7.4.16 | WP_079236349.1 | -
Thiamin pyrophosphatase | H2O + Thiamine diphosphate -> H+ + Phosphate + Thiamin monophosphate | cytosol | 3.6.1.-, 3.6.1.15 | WP_079238464.1 | -
Glutamyl-tRNA synthetase | ATP + L-Glutamate + TRNA (Glu) -> AMP + L-Glutamyl-tRNA(Glu) + Diphosphate | cytosol | 6.1.1.17, 6.1.1.24 | WP_079236380.1 | -
Glutamyl-tRNA reductase | L-Glutamyl-tRNA(Glu) + H+ + NADPH -> L-Glutamate 1-semialdehyde + NADP+ + TRNA (Glu) | cytosol | 1.2.1.70 | WP_079239109.1 | -
Glutamate-1-semialdehyde aminotransferase | L-Glutamate 1-semialdehyde <-> 5-Amino-4-oxopentanoate | cytosol | 5.4.3.8 | WP_079237692.1 | -
Porphobilinogen synthase | 2 5-Amino-4-oxopentanoate -> 2 H2O + H+ + Porphobilinogen | cytosol | 4.2.1.24 | WP_079237691.1 | -
Hydroxymethylbilane synthase | H2O + 4 Porphobilinogen -> Hydroxymethylbilane + 4 Ammonium | cytosol | 2.5.1.61, 4.3.1.8 | WP_079237689.1 | -
Uroporphyrinogen-III synthase | Hydroxymethylbilane -> H2O + Uroporphyrinogen III | cytosol | 4.2.1.75 | WP_158521871.1 | -
Uroporphyrinogen decarboxylase (uroporphyrinogen III) | 4 H+ + Uroporphyrinogen III -> 4 CO2 + Coproporphyrinogen III | cytosol | 4.1.1.37 | WP_079237685.1 | -
Coproporphyrinogen oxidase (O2 required) | Coproporphyrinogen III + 2 H+ + O2 -> 2 CO2 + 2 H2O + Protoporphyrinogen IX | cytosol | 1.3.3.3 | WP_079235752.1 | -
Protoporphyrinogen oxidase (aerobic) | 1.5 O2 + Protoporphyrinogen IX -> 3 H2O + Protoporphyrin | cytosol | 1.3.3.4 | WP_079236210.1 or WP_079239110.1 | -
Ferrochelatase | Fe2+ + Protoporphyrin -> 2 H+ + Protoheme | cytosol | 4.99.1.1 | WP_079237688.1 | -
Heme O synthase | Farnesyl diphosphate + H2O + Protoheme -> Heme O C49H56FeN4O5 + Diphosphate | cytosol | 2.5.1.- | WP_070416200.1 | -
FCLT2 | Iron(II) mycobactin T + Protoporphyrin -> 2 H+ + Mycobactin T + Protoheme | cytosol | - | WP_079237688.1 | -
Oxygen Independent coproporphyrinogen-III oxidase | 2 S-Adenosyl-L-methionine + Coproporphyrinogen III -> 2 CO2 + 2 5'-Deoxyadenosine + 2 L-Methionine + Protoporphyrinogen IX | cytosol | 1.3.98.3, 1.3.99.22 | WP_079235752.1 | -
5'-deoxyadenosine nuclosidase | 5'-Deoxyadenosine + H2O -> 5'-deoxyribose + Adenine | cytosol | - | WP_079236884.1 | -
Pyridoxal 5-phosphate synthase | Glyceraldehyde 3-phosphate + L-Glutamine + D-Ribulose 5-phosphate <-> L-Glutamate + 3 H2O + H+ + Phosphate + Pyridoxal 5'-phosphate | cytosol | 4.3.3.6 | WP_079236024.1 and WP_099051967.1 | -
Pyridoxal 5-phosphate phosphatase | H2O + Pyridoxal 5'-phosphate -> Phosphate + Pyridoxal | cytosol | 3.1.3.74 | WP_079236885.1 or WP_079238086.1 | -
Pyridoxal kinase | ATP + Pyridoxal -> ADP + H+ + Pyridoxal 5'-phosphate | cytosol | 2.7.1.35 | - | -
S-adenosylmethione:2-demthylmenaquinole methyltransferase (menaquinone 8) | 2-Demethylmenaquinol 8 + S-Adenosyl-L-methionine -> S-Adenosyl-L-homocysteine + H+ + Menaquinol 8 | cytosol | 2.1.1.163 | WP_079236596.1 | -
L-aspartate oxidase | L-Aspartate + Ubiquinone-8 -> H+ + Iminoaspartate + Ubiquinol-8 | cytosol | - | WP_079236665.1 | -
Quinolinate synthase | Dihydroxyacetone phosphate + Iminoaspartate -> 2 H2O + Phosphate + Quinolinate | cytosol | 2.5.1.72 | WP_079236666.1 | -
Nicotinate-nucleotide diphosphorylase (carboxylating) | 2 H+ + 5-Phospho-alpha-D-ribose 1-diphosphate + Quinolinate -> CO2 + Nicotinate D-ribonucleotide + Diphosphate | cytosol | 2.4.2.19 | WP_079236664.1 | -
L-aspartate oxidase | L-Aspartate + Fumarate -> H+ + Iminoaspartate + Succinate | cytosol | 1.5.99 | WP_079236665.1 | -
L-aspartate oxidase | L-Aspartate + O2 -> Hydrogen peroxide + H+ + Iminoaspartate | cytosol | 1.4.3.16 | WP_079236665.1 | -
3,4-Dihydroxy-2-butanone-4-phosphate synthase | D-Ribulose 5-phosphate -> 3,4-dihydroxy-2-butanone 4-phosphate + Formate | cytosol | 4.1.99.12 | WP_079236527.1 | -
Riboflavin synthase | 4-(1-D-Ribitylamino)-5-aminouracil + 3,4-dihydroxy-2-butanone 4-phosphate -> 6,7-Dimethyl-8-(1-D-ribityl)lumazine + 2 H2O + Phosphate | cytosol | 2.5.1.78, 2.5.1.9 | WP_079236637.1 | -
Riboflavin synthase | 2 6,7-Dimethyl-8-(1-D-ribityl)lumazine -> 4-(1-D-Ribitylamino)-5-aminouracil + Riboflavin C17H20N4O6 | cytosol | 2.5.1.9 | WP_079236639.1 | -
Flavin reductase | H+ + NADPH + Riboflavin C17H20N4O6 -> NADP+ + Reduced riboflavin | cytosol | 1.5.1.30, 1.5.1.41 | WP_079236952.1 | -
Riboflavin kinase | ATP + Riboflavin C17H20N4O6 -> ADP + FMN C17H19N4O9P + H+ | cytosol | 2.7.1.26 | WP_079236177.1 | -
FMN adenylyltransferase | ATP + FMN C17H19N4O9P + H+ -> FAD + Diphosphate | cytosol | 2.7.7.2 | WP_079236177.1 | -
FMN reductase | FMN C17H19N4O9P + H+ + NADH -> Reduced FMN + NAD+ | cytosol | 1.5.1.-, 1.5.1.36, 1.5.1.39, 1.5.1.41, 1.5.1.42 | WP_079237051.1 or WP_079238630.1 or WP_079238985.1 | -
FMN reductase | FMN C17H19N4O9P + H+ + NADPH -> Reduced FMN + NADP+ | cytosol | 1.5.1.-, 1.5.1.38, 1.5.1.39 | WP_079236952.1 or WP_079237051.1 or WP_079238630.1 | -
2 3 dihydroxybenzoylserine hydrolase | 2,3-dihydroxybenzoylserine + H2O -> 2,3-Dihydroxybenzoate + L-Serine | cytosol | - | - | -
2,3-dihydroxybenzoate adenylate synthase | 2,3-Dihydroxybenzoate + ATP + H+ -> (2,3-Dihydroxybenzoyl)adenylate + Diphosphate | cytosol | 2.7.7.58 | - | -
Enterochelin synthase | 3 (2,3-Dihydroxybenzoyl)adenylate + 3 L-seryl-AMP -> 6 AMP + Enterochelin + 10 H+ | cytosol | - | - | -
(L-seryl)adenylate synthase | ATP + H+ + L-Serine <-> Diphosphate + L-seryl-AMP | cytosol | - | WP_079236221.1 | -
1-hydroxy-2-methyl-2-(E)-butenyl 4-diphosphate reductase (dmpp) | 1-hydroxy-2-methyl-2-(E)-butenyl 4-diphosphate + H+ + NADH -> Dimethylallyl diphosphate + H2O + NAD+ | cytosol | 1.17.1.2 | WP_079236129.1 or WP_099052032.1 | -
Dimethylallyltranstransferase | Dimethylallyl diphosphate + Isopentenyl diphosphate -> Geranyl diphosphate + Diphosphate | cytosol | 2.5.1.1 | WP_079238828.1 | -
Geranyltranstransferase | Geranyl diphosphate + Isopentenyl diphosphate -> Farnesyl diphosphate + Diphosphate | cytosol | 2.5.1.10 | WP_193435368.1 | -
Isopentenyl-diphosphate D-isomerase | Isopentenyl diphosphate <-> Dimethylallyl diphosphate | cytosol | 5.3.3.2 | WP_079238005.1 | -
2-dehydropantoate 2-reductase | 2-Dehydropantoate + H+ + NADPH -> NADP+ + (R)-Pantoate | cytosol | 1.1.1.169 | WP_079236387.1 or WP_202818743.1 | -
Pantothenate synthase | Beta-Alanine + ATP + (R)-Pantoate -> AMP + H+ + (R)-Pantothenate + Diphosphate | cytosol | 6.3.2.1 | WP_079238661.1 | -
Pantothenate kinase | ATP + (R)-Pantothenate -> D-4'-Phosphopantothenate + ADP + H+ | cytosol | 2.7.1.33 | WP_079237358.1 | -
FAD reductase | FAD + H+ + NADPH -> FADH2 + NADP+ | cytosol | 1.5.1.30, 1.5.1.45 | WP_079236952.1 | -
R01195 | Reduced ferredoxin + H+ + NADP+ -> Oxidized ferredoxin + NADPH | cytosol | - | WP_079236594.1 | -
GDP diphosphokinase | ATP + GDP -> AMP + H+ + Guanosine 3',5'-bis(diphosphate) | cytosol | 2.7.6.5 | WP_079239979.1 | -
Guanosine-3',5'-bis(diphosphate) 3'-diphosphatase | H2O + Guanosine 3',5'-bis(diphosphate) -> GDP + Diphosphate | cytosol | 3.1.7.2 | WP_079238358.1 or WP_079239979.1 | -
Glutathione oxidoreductase | Oxidized glutathione + H+ + NADPH <-> 2 Reduced glutathione + NADP+ | cytosol | 1.8.1.7 | WP_079236228.1 | -
GTP cyclohydrolase I | GTP + H2O -> 2-Amino-4-hydroxy-6-(erythro-1,2,3-trihydroxypropyl)dihydropteridine triphosphate + Formate + H+ | cytosol | 3.5.4.16 | WP_079237441.1 | -
Dihydroneopterin triphosphate pyrophosphatase | 2-Amino-4-hydroxy-6-(erythro-1,2,3-trihydroxypropyl)dihydropteridine triphosphate + H2O -> Dihydroneopterin monophosphate + H+ + Diphosphate | cytosol | 3.6.1.67 | WP_079238161.1 or WP_079238616.1 or WP_079239080.1 or WP_079239174.1 or WP_079239604.1 | -
Dihydroneopterin monophosphate dephosphorylase | Dihydroneopterin monophosphate + H2O -> Dihydroneopterin + Phosphate | cytosol | 3.6.1.- | WP_079236004.1 or WP_079238161.1 or WP_079239174.1 or WP_079239604.1 or WP_158521944.1 | -
Dihydroneopterin aldolase reversible | Dihydroneopterin <-> 6-hydroxymethyl dihydropterin + Glycolaldehyde | cytosol | 4.1.2.25 | WP_079237731.1 | -
6-hydroxymethyl-dihydropterin pyrophosphokinase | 6-hydroxymethyl dihydropterin + ATP -> 6-hydroxymethyl-dihydropterin pyrophosphate + AMP + H+ | cytosol | 2.7.6.3 | WP_079237732.1 | -
GTP cyclohydrolase II (25drapp) | GTP + 3 H2O -> 2,5-Diamino-6-(ribosylamino)-4-(3H)-pyrimidinone 5'-phosphate + Formate + 2 H+ + Diphosphate | cytosol | 3.5.4.25 | WP_079236638.1 | -
Diaminohydroxyphosphoribosylaminopryrimidine deaminase (25drapp) | 2,5-Diamino-6-(ribosylamino)-4-(3H)-pyrimidinone 5'-phosphate + H2O + H+ -> 5-Amino-6-(5'-phosphoribosylamino)uracil + Ammonium | cytosol | 3.5.4.26 | WP_079237439.1 or WP_099051882.1 | -
5-amino-6-(5-phosphoribosylamino)uracil reductase | 5-Amino-6-(5'-phosphoribosylamino)uracil + H+ + NADPH -> 5-Amino-6-(5'-phosphoribitylamino)uracil + NADP+ | cytosol | 1.1.1.193 | WP_079237439.1 or WP_099051882.1 | -
Pyrimidine phosphatase | 5-Amino-6-(5'-phosphoribitylamino)uracil + H2O -> 4-(1-D-Ribitylamino)-5-aminouracil + Phosphate | cytosol | 3.1.3.-, 3.1.3.104 | - | -
GTP diphosphokinase | ATP + GTP -> AMP + Guanosine 3'-diphosphate 5'-triphosphate + H+ | cytosol | 2.7.6.5 | WP_079238892.1 or WP_079239979.1 | -
Guanosine 3'-diphosphate 5'-triphosphate 3'-diphosphatase | Guanosine 3'-diphosphate 5'-triphosphate + H2O -> GTP + Diphosphate | cytosol | 3.1.7.2 | WP_079238358.1 | -
Hydroxyethylthiazole kinase | 4-Methyl-5-(2-hydroxyethyl)-thiazole + ATP -> 4-Methyl-5-(2-phosphoethyl)-thiazole + ADP + H+ | cytosol | 2.7.1.50 | WP_079237437.1 or WP_079238808.1 | -
Hydroxymethylpyrimidine kinase (ATP) | 4-Amino-5-hydroxymethyl-2-methylpyrimidine + ATP -> 4-Amino-2-methyl-5-phosphomethylpyrimidine + ADP + H+ | cytosol | 2.7.1.49 | WP_079238806.1 | -
Phosphomethylpyrimidine kinase | 4-Amino-2-methyl-5-phosphomethylpyrimidine + ATP -> 2-Methyl-4-amino-5-hydroxymethylpyrimidine diphosphate + ADP | cytosol | 2.7.4.7 | WP_079238806.1 | -
Isochorismate synthase | Chorismate <-> Isochorismate | cytosol | 5.4.4.2 | WP_079236597.1 | -
2-succinyl-5-enolpyruvyl-6-hydroxy-3-cyclohexene-1-carboxylate synthase | 2-Oxoglutarate + H+ + Isochorismate -> 2-succinyl-5-enolpyruvyl-6-hydroxy-3-cyclohexene-1-carboxylate + CO2 | cytosol | 2.2.1.9 | WP_079238979.1 | -
2-succinyl-6-hydroxy-2,4-cyclohexadiene 1-carboxylate synthase | 2-succinyl-5-enolpyruvyl-6-hydroxy-3-cyclohexene-1-carboxylate -> 2-Succinyl-6-hydroxy-2,4-cyclohexadiene-1-carboxylate + Pyruvate | cytosol | 4.2.99.20 | WP_079238979.1 | -
O-succinylbenzoate-CoA synthase | 2-Succinyl-6-hydroxy-2,4-cyclohexadiene-1-carboxylate -> H2O + O-Succinylbenzoate | cytosol | 4.2.1.113 | - | -
O-succinylbenzoate-CoA ligase | ATP + CoA + O-Succinylbenzoate -> AMP + Diphosphate + O-Succinylbenzoyl-CoA | cytosol | 6.2.1.26 | WP_079236601.1 and WP_079236604.1 | -
Naphthoate synthase | O-Succinylbenzoyl-CoA -> CoA + 1,4-Dihydroxy-2-naphthoate | cytosol | 4.1.3.36 | WP_079236602.1 or WP_079237080.1 | -
1,4-dihydroxy-2-naphthoate octaprenyltransferase | 1,4-Dihydroxy-2-naphthoate + All-trans-Octaprenyl diphosphate -> 2-Demethylmenaquinone 8 + CO2 + H+ + Diphosphate | cytosol | - | WP_079236600.1 | -
S-adenosylmethione:2-demethylmenaquinone methyltransferase | 2-Demethylmenaquinone 8 + S-Adenosyl-L-methionine -> S-Adenosyl-L-homocysteine + H+ + Menaquinone 8 | cytosol | - | WP_079236596.1 | -
L-aspartate oxidase | L-Aspartate + Menaquinone 8 -> H+ + Iminoaspartate + Menaquinol 8 | cytosol | - | WP_079236665.1 | -
1-hydroxy-2-methyl-2-(E)-butenyl 4-diphosphate reductase (ipdp) | 1-hydroxy-2-methyl-2-(E)-butenyl 4-diphosphate + H+ + NADH -> H2O + Isopentenyl diphosphate + NAD+ | cytosol | 1.17.1.2 | WP_079236129.1 | -
Lipoyl-adenylate protein ligase | Lipoyl-AMP -> AMP + Lipoate (protein bound) | cytosol | - | WP_079238173.1 | -
L threonine kinase | ATP + L-Threonine -> ADP + H+ + L-Threonine O-3-phosphate | cytosol | 2.7.1.177 | WP_145954495.1 | -
L threonine phosphate decarboxylase | H+ + L-Threonine O-3-phosphate -> D-1-Aminopropan-2-ol O-phosphate + CO2 | cytosol | 4.1.1.81 | - | -
NAD diphosphatase | H2O + NAD+ -> AMP + 2 H+ + NMN | cytosol | 3.6.1.22, 3.6.1.9 | WP_079238448.1 or WP_079238468.1 | -
Nicotinamide-nucleotide adenylyltransferase | ATP + H+ + NMN -> NAD+ + Diphosphate | cytosol | 2.7.7.1, 2.7.7.18 | WP_079238599.1 | -
Nicotinamide-nucleotide amidase | H2O + NMN -> Ammonium + Nicotinate D-ribonucleotide | cytosol | 3.5.1.42 | WP_079239245.1 | -
NAD kinase | ATP + NAD+ -> ADP + H+ + NADP+ | cytosol | 2.7.1.23 | WP_079237148.1 or WP_079237739.1 | -
NAD nucleosidase | H2O + NAD+ -> ADPribose + H+ + Nicotinamide | cytosol | 3.2.2.5, 3.2.2.6, 3.5.1.- | - | -
Nicotinamidase | H2O + Nicotinamide -> Nicotinate + Ammonium | cytosol | 3.5.1.19 | WP_079236530.1 | -
NAD synthase (nh3) | ATP + Deamino-NAD+ + Ammonium -> AMP + H+ + NAD+ + Diphosphate | cytosol | 6.3.1.5, 6.3.5.1 | WP_079237202.1 | -
PDBL_3 | Dihydroxyacetone phosphate + L-Glutamine + D-Ribulose 5-phosphate -> L-Glutamate + 3 H2O + H+ + Phosphate + Pyridoxal 5'-phosphate | cytosol | - | WP_079236024.1 and WP_099051967.1 | -
PDBL_4 | Dihydroxyacetone phosphate + L-Glutamine + Alpha-D-Ribose 5-phosphate -> L-Glutamate + 3 H2O + H+ + Phosphate + Pyridoxal 5'-phosphate | cytosol | - | WP_079236024.1 and WP_099051967.1 | -
PNCDC | H+ + N-Pantothenoylcysteine -> CO2 + Pantetheine | cytosol | 4.1.1.30 | WP_079237358.1 | -
Phosphopantothenoylcysteine decarboxylase | N-((R)-4-Phosphopantothenoyl)-L-cysteine + H+ -> CO2 + Pantetheine 4'-phosphate | cytosol | 4.1.1.36 | WP_079238987.1 | -
Pantetheine-phosphate adenylyltransferase | ATP + H+ + Pantetheine 4'-phosphate -> Dephospho-CoA + Diphosphate | cytosol | 2.7.7.3 | WP_079236347.1 | -
Dephospho-CoA kinase | ATP + Dephospho-CoA -> ADP + CoA + H+ | cytosol | 2.7.1.24 | WP_079236128.1 | -
Pyridoxamine 5'-phosphate oxidase | H2O + O2 + Pyridoxamine 5'-phosphate -> Hydrogen peroxide + Ammonium + Pyridoxal 5'-phosphate | cytosol | 1.4.3.5 | WP_079236833.1 or WP_079237324.1 | -

Genes: WP_079236884.1, WP_079235790.1, WP_079237355.1, WP_079236174.1, WP_079238614.1, WP_079237607.1, WP_079238603.1, WP_079236596.1, WP_079237439.1, WP_099051882.1, WP_079236665.1, WP_079236901.1, WP_079235752.1, WP_079236527.1, WP_079238997.1, WP_079239577.1, WP_079238586.1, WP_079236600.1, WP_079237731.1, WP_079237440.1, WP_079237730.1, WP_079238828.1, WP_079236129.1, WP_099052032.1, WP_079236004.1, WP_079238161.1, WP_079239174.1, WP_079239604.1, WP_158521944.1, WP_079238616.1, WP_079239080.1, WP_079236128.1, WP_079236387.1, WP_202818743.1, WP_079236190.1, WP_079235881.1, WP_079236952.1, WP_079237688.1, WP_079236177.1, WP_079237051.1, WP_079238630.1, WP_079238985.1, WP_079236594.1, WP_079237692.1, WP_079239979.1, WP_079238358.1, WP_079239109.1, WP_079236380.1, WP_193435368.1, WP_079236228.1, WP_079237441.1, WP_079236638.1, WP_079238892.1, WP_070416200.1, WP_079237437.1, WP_079238808.1, WP_079237689.1, WP_079238806.1, WP_079237732.1, WP_079236597.1, WP_079238005.1, WP_079238173.1, WP_145954495.1, WP_079237250.1, WP_079238448.1, WP_079238468.1, WP_079237148.1, WP_079237739.1, WP_079237202.1, WP_079238599.1, WP_079239245.1, WP_079236530.1, WP_079236664.1, WP_079236602.1, WP_079237080.1, WP_079238661.1, WP_079236024.1, WP_099051967.1, WP_079237358.1, WP_079237691.1, WP_079238987.1, WP_079236210.1, WP_079239110.1, WP_079236347.1, WP_079236833.1, WP_079237324.1, WP_079236885.1, WP_079238086.1, WP_079236666.1, WP_079236637.1, WP_079236639.1, WP_079238979.1, WP_079236221.1, WP_079236601.1, WP_079236604.1, WP_079238464.1, WP_079237119.1, WP_079236349.1, WP_158521871.1, WP_079237685.1